One subsystem of AGORA2 Enterococcus raffinosus DSM 5633, a genome-scale metabolic model of Enterococcus raffinosus DSM 5633, version 2.01: 23 reactions and 17 genes.

- 2 ATP + L-glutamine + H2O + Bicarbonate → 2 ADP + Carbamoyl phosphate + L-glutamate + 2 H+ + phosphate in the cytosol. Carbamoyl-Phosphate Synthase (Glutamine-Hydrolysing) (EC 6.3.5.5), encoded by RV13_RS04670 and RV13_RS04665.
- L-aspartate + Carbamoyl phosphate → N-Carbamoyl-L-aspartate + H+ + phosphate in the cytosol. aspartate carbamoyltransferase (EC 2.1.3.2), encoded by RV13_RS04655.
- (S)-dihydroorotate + H2O ⇌ N-Carbamoyl-L-aspartate + H+ in the cytosol. Dihydroorotase (EC 3.5.2.3), encoded by RV13_RS04660.
- ATP + L-glutamine + H2O + UTP → ADP + CTP + L-glutamate + 2 H+ + phosphate in the cytosol. CTP Synthase (Glutamine) (EC 6.3.4.2), encoded by RV13_RS13840.
- (S)-dihydroorotate + Ubiquinone-8 → Orotate + Ubiquinol-8 in the cytosol. dihydoorotic acid dehydrogenase (quinone8) (EC 1.3.5.2), encoded by RV13_RS04680 and RV13_RS04675.
- Orotate + 5-Phospho-alpha-D-ribose 1-diphosphate → Orotidine 5-phosphate + Diphosphate in the cytosol. Orotidine-5-phosphate pyrophosphate phosphoribosyltransferase (EC 2.4.2.10), encoded by RV13_RS04690.
- H+ + Orotidine 5-phosphate → CO2 + UMP in the cytosol. Orotidine-5-Phosphate Decarboxylase (EC 4.1.1.23), encoded by RV13_RS04685.
- (S)-dihydroorotate + Menaquinone 8 → Menaquinol 8 + Orotate in the cytosol. dihydroorotic acid (menaquinone-8) (EC 1.3.5.2), encoded by RV13_RS04675 and RV13_RS04680.
- ATP + Uridine → ADP + H+ + UMP in the cytosol. Uridine Kinase (ATP:Uridine) (EC 2.7.1.213, 2.7.1.48), encoded by RV13_RS03280.
- Cytidine + dCTP → CMP + dCDP + H+ in the cytosol. cytidine kinase (dCTP:Cytidine) (EC 2.7.1.48), encoded by RV13_RS03280.
- Cytidine + dUTP → CMP + dUDP + H+ in the cytosol. cytidine kinase (dUTP:Cytidine) (EC 2.7.1.48), encoded by RV13_RS03280.
- Cytidine + dATP → CMP + dADP + H+ in the cytosol. cytidine kinase (dATP:Cytidine) (EC 2.7.1.48), encoded by RV13_RS03280.
- Cytidine + dGTP → CMP + dGDP + H+ in the cytosol. cytidine kinase (dGTP:Cytidine) (EC 2.7.1.48), encoded by RV13_RS03280.
- Cytidine + dTTP → CMP + dTDP + H+ in the cytosol. cytidine kinase (dTTP:Cytidine) (EC 2.7.1.48), encoded by RV13_RS03280.
- GTP + Uridine → GDP + H+ + UMP in the cytosol. uridine kinase (GTP:Uridine) (EC 2.7.1.48), encoded by RV13_RS03280.
- ITP(3-) + Uridine → H+ + IDP(3-) + UMP in the cytosol. uridine kinase (ITP:Uridine) (EC 2.7.1.48), encoded by RV13_RS03280.
- Uridine + UTP → H+ + UDP + UMP in the cytosol. uridine kinase (UTP:Uridine) (EC 2.7.1.48), encoded by RV13_RS03280.
- dCTP + Uridine → dCDP + H+ + UMP in the cytosol. uridine kinase (dCTP:Uridine) (EC 2.7.1.48), encoded by RV13_RS03280.
- dUTP + Uridine → dUDP + H+ + UMP in the cytosol. uridine kinase (dUTP:Uridine) (EC 2.7.1.48), encoded by RV13_RS03280.
- dATP + Uridine → dADP + H+ + UMP in the cytosol. uridine kinase (dATP:Uridine) (EC 2.7.1.48), encoded by RV13_RS03280.
- dGTP + Uridine → dGDP + H+ + UMP in the cytosol. uridine kinase (dGTP:Uridine) (EC 2.7.1.48), encoded by RV13_RS03280.
- dTTP + Uridine → dTDP + H+ + UMP in the cytosol. uridine kinase (dTTP:Uridine) (EC 2.7.1.48), encoded by RV13_RS03280.
- alpha-D-Ribose 5-phosphate + uracil ⇌ H2O + Pseudouridine 5-phosphate in the cytosol. yUMP synthetase (EC 4.2.1.70), encoded by (RV13_RS08640 and (RV13_RS13280 or RV13_RS03075)) or unknown genes and (RV13_RS14865 or RV13_RS03290) and RV13_RS11365 and RV13_RS04640).

Subsystem: Pyrimidine synthesis